A KEGG organism pathway
Organism: Psychrobacter sp. YP14 (Prokaryotes > Bacteria > other Gammaproteobacteria > Psychrobacter)
Derived from the reference map by orthology, which does not show that the pathway is active here.

## Reaction sequence 1 (genes listed for only part of it)
(1) L-Glutamate => 4-Aminobutanoate. Reaction R00261. No gene is listed for this step.
(2) 4-Aminobutanoate <=> Succinate semialdehyde. 4-Aminobutanoate + 2-Oxoglutarate <=> Succinate semialdehyde + L-Glutamate (R01648, EC 2.6.1.19). Catalysed by 4-aminobutyrate aminotransferase / (S)-3-amino-2-methylpropionate transaminase / 5-aminovalerate transaminase: gabT (DLE54_07025).
(3) Succinate semialdehyde => Succinate. Succinate semialdehyde + NAD+ + H2O <=> Succinate + NADH + H+ (R00713, EC 1.2.1.16). Catalysed by succinate-semialdehyde dehydrogenase / glutarate-semialdehyde dehydrogenase: DLE54_06675, DLE54_07030. Alternatively: Succinate semialdehyde + NADP+ + H2O <=> Succinate + NADPH + H+ (R00714, EC 1.2.1.16, 1.2.1.79). Catalysed by succinate-semialdehyde dehydrogenase / glutarate-semialdehyde dehydrogenase: DLE54_06675, DLE54_07030.

## Reaction sequence 2 (genes listed for only part of it)
(1) Acetyl-CoA <=> Acetoacetyl-CoA. 2 Acetyl-CoA <=> CoA + Acetoacetyl-CoA (R00238, EC 2.3.1.9). Catalysed by acetyl-CoA C-acetyltransferase: DLE54_06385, DLE54_09550.
(2) Acetoacetyl-CoA + Acetyl-CoA => (S)-3-Hydroxy-3-methylglutaryl-CoA. Reaction R01978. No gene is listed for this step.
(3) (S)-3-Hydroxy-3-methylglutaryl-CoA => Acetoacetate + Acetyl-CoA. (S)-3-Hydroxy-3-methylglutaryl-CoA <=> Acetyl-CoA + Acetoacetate (R01360, EC 4.1.3.4). Catalysed by hydroxymethylglutaryl-CoA lyase: DLE54_09840.
(4) Acetoacetate <=> (R)-3-Hydroxybutanoate. (R)-3-Hydroxybutanoate + NAD+ <=> Acetoacetate + NADH + H+ (R01361, EC 1.1.1.30). Catalysed by 3-hydroxybutyrate dehydrogenase: DLE54_07925.
(5) From the product of step 3: Acetoacetate => Acetone. Reaction R01366. No gene is listed for this step.

## Further reactions
- Acetoacetate <=> Acetoacetyl-CoA. Succinyl-CoA + Acetoacetate <=> Succinate + Acetoacetyl-CoA (R00410, EC 2.8.3.5). Catalysed by 3-oxoacid CoA-transferase subunit A: DLE54_07935; 3-oxoacid CoA-transferase subunit B: DLE54_07930.
- Succinate <=> Fumarate. Quinone + Succinate <=> Hydroquinone + Fumarate (R02164, EC 1.3.5.1). Catalysed by succinate dehydrogenase flavoprotein subunit: DLE54_01315; succinate dehydrogenase iron-sulfur subunit: sdhB (DLE54_01320); succinate dehydrogenase cytochrome b subunit: sdhC (DLE54_01305); succinate dehydrogenase membrane anchor subunit: sdhD (DLE54_01310).
- Pyruvate => (S)-2-Acetolactate. (S)-2-Acetolactate + CO2 <=> 2 Pyruvate (R00226, EC 2.2.1.6). Catalysed by acetolactate synthase I/II/III large subunit: DLE54_03170; acetolactate synthase I/III small subunit: DLE54_03175.
- Diacetyl => (S)-Acetoin. Diacetyl + NADH + H+ <=> (S)-Acetoin + NAD+ (R09078, EC 1.1.1.304). Catalysed by meso-butanediol dehydrogenase / (S,S)-butanediol dehydrogenase / diacetyl reductase: DLE54_10845.
- (S)-Acetoin <=> (S,S)-Butane-2,3-diol. (S,S)-Butane-2,3-diol + NAD+ <=> (S)-Acetoin + NADH + H+ (R03707, EC 1.1.1.76). Catalysed by meso-butanediol dehydrogenase / (S,S)-butanediol dehydrogenase / diacetyl reductase: DLE54_10845.
- Crotonoyl-CoA <=> (S)-3-Hydroxybutanoyl-CoA. (S)-3-Hydroxybutanoyl-CoA <=> Crotonoyl-CoA + H2O (R03026, EC 4.2.1.17). Catalysed by 3-hydroxyacyl-CoA dehydrogenase / enoyl-CoA hydratase / 3-hydroxybutyryl-CoA epimerase / enoyl-CoA isomerase: DLE54_10020.
- (S)-3-Hydroxybutanoyl-CoA <=> Acetoacetyl-CoA. (S)-3-Hydroxybutanoyl-CoA + NAD+ <=> Acetoacetyl-CoA + NADH + H+ (R01975, EC 1.1.1.35). Catalysed by 3-hydroxyacyl-CoA dehydrogenase / enoyl-CoA hydratase / 3-hydroxybutyryl-CoA epimerase / enoyl-CoA isomerase: DLE54_10020.
- (S)-3-Hydroxybutanoyl-CoA <=> (R)-3-Hydroxybutanoyl-CoA (R03276, EC 5.1.2.3). Catalysed by 3-hydroxyacyl-CoA dehydrogenase / enoyl-CoA hydratase / 3-hydroxybutyryl-CoA epimerase / enoyl-CoA isomerase: DLE54_10020.
- meso-2,3-Butanediol <=> (R)-Acetoin. meso-2,3-Butanediol + NAD+ <=> (R)-Acetoin + NADH + H+ (R10505, EC 1.1.1.-). Catalysed by meso-butanediol dehydrogenase / (S,S)-butanediol dehydrogenase / diacetyl reductase: DLE54_10845.

Name of this pathway: Butanoate metabolism - Psychrobacter sp. YP14
KEGG pathway psyy00650
Class: Metabolism > Carbohydrate metabolism
